S. cerevisiae genome-scale model (biosustain/cameo): genome-scale metabolic model of Saccharomyces cerevisiae S288C
File iTO977_v1.01_cobra.xml in the GitHub repository biosustain/cameo.

The model has 1563 reactions, 1353 metabolites and 961 genes. Metabolites by compartment: cytoplasm 740, mitochondrion 235, extracellular 156, external 135, peroxisome 87.

Subsystems (reactions, genes):
- Exchange reactions: 270, 0
- Transport, extracellular: 133, 86
- Fatty acid biosynthesis: 72, 19
- Transport, mitochondrial: 70, 22
- Salvage pathways: 62, 20
- Cytosolic fatty acid synthesis: 47, 6
- Phenylalanine, tyrosine, and tryptophan biosynthesis (aromatic amino acids): 46, 28
- Fatty acid degradation: 43, 5
- Phospholipid biosynthesis: 39, 44
- tRNA synthesis: 34, 39
- Sterol biosynthesis: 32, 26
- Purine metabolism: 29, 24
- Pyrimidine metabolism: 29, 25
- Transport, Extracellular: 26, 17
- Sphingoglycolipid metabolism: 26, 23
- Transport, Peroxisomal: 25, 4
- Glycolysis / Gluconeogenesis: 22, 27
- 'Glycine, serine and threonine metabolism': 21, 19
- Folate metabolism: 19, 16
- Mitochondrial type II fatty acid synthase: 18, 5
- Arginine metabolism: 18, 18
- NAD biosynthesis: 18, 15
- Oxidative phosphorylation: 17, 70
- Glutamate metabolism (aminosugars metabolism): 17, 16
- Riboflavin metabolism: 17, 12
- Complex Alcohol Metabolism: 17, 9
- Branched chain amino acid metabolism (valine, leucine, and isoleucine): 16, 9
- Pantothenate and CoA metabolism: 16, 13
- Galactose metabolism: 15, 14
- Lipid-linked oligosaccharide biosynthesis: 14, 12
- Glycerol metabolism (glycerolipid metabolism): 14, 17
- Pyruvate metabolism: 13, 21
- Citrate cycle (TCA cycle): 13, 15
- Methionine metabolism: 13, 12
- Nucleotide Salvage Pathway: 13, 5
- Quinone biosynthesis: 11, 20
- Other: 11, 6
- Pentose phosphate pathway: 11, 16
- Nicotinic acid synthesis from TRP: 11, 9
- Thiamine (vitamin B1) metabolism: 11, 5
- Cysteine metabolism: 10, 9
- Pyridoxine (vitamin B6) metabolism: 10, 5
- Alanine and aspartate metabolism: 9, 10
- Porphyrin metabolism: 9, 9
- Histidine metabolism: 9, 7
- Lysine metabolism: 9, 6
- Proline biosynthesis: 9, 4
- One carbon pool by folate: 8, 5
- glycosylphosphatidylinositol (GPI) biosynthesis: 8, 15
- Glutathione metabolism: 7, 10
- Anaplerotic reactions: 7, 8
- Alternate Carbon Metabolism: 7, 10
- Histidine biosynthesis: 6, 13
- Fructose and mannose metabolism: 6, 6
- Cysteine and methionine metabolism: 5, 8
- Transport, Mitochondrial: 5, 4
- Tyrosine, Tryptophan, and Phenylalanine Metabolism: 5, 6
- Pantothenate and CoA Biosynthesis: 5, 3
- Trehalose metabolism: 4, 7
- Glycoprotein metabolism: 4, 16
- Phospholipid Biosynthesis: 4, 2
- Metabolism of other sugars: 4, 4
- Nitrogen metabolism: 3, 4
- Glyoxalate and dicarboxylate metabolism: 3, 3
- Reactions with no subsystem: 3, 6
- Phospholipid Metabolism: 3, 3
- Porphyrin and Chlorophyll Metabolism: 3, 4
- Sterol Metabolism: 3, 5
- Beta-alanine metabolism: 2, 1
- N-Glycan biosynthesis: 2, 2
- Arabinose metabolism: 2, 1
- Starch and sucrose metabolism: 2, 12
- Aminosugars metabolism: 2, 4
- Glycogen metabolism: 2, 6
- Proteins, peptides and amino acids metabolism: 2, 3
- Cyanoamino acid metabolism: 2, 3
- Thiamine Metabolism: 2, 1
- Arginine and Proline Metabolism: 2, 2
- Citric Acid Cycle: 2, 3
- Oxidative Phosphorylation: 2, 12
- Glutamate metabolism: 2, 2
- Glycerol phosphate shuttle: 2, 0
- Asparagine metabolism: 1, 5
- Pantothenate and CoA biosynthesis: 1, 1
- Ubiquinone and other terpenoid-quinone biosynthesis: 1, 7
- beta-Alanine metabolism: 1, 1
- Methane metabolism: 1, 3
- Glycerophospholipid metabolism: 1, 1
- Taurine Metabolism: 1, 1
- Xylose Metabolism: 1, 1
- Starch and Sucrose Metabolism: 1, 1
- Other Amino Acid Metabolism: 1, 1
- Purine and Pyrimidine Biosynthesis: 1, 1
- Arabinose Metabolism: 1, 1
- Threonine and Lysine Metabolism: 1, 1
- Glycerolipid Metabolism: 1, 1
- Valine, Leucine, and Isoleucine Metabolism: 1, 1
- Glycine and Serine Metabolism: 1, 1
- Glycine, serine and threonine metabolism: 1, 1
- BI: 1, 1

Biomass reaction Biomass production, carbon limited: 1.1358 1,3-beta-D-glucan + 0.051 AMP_C10H14N5O7P + 59.276 ATP_C10H16N5O13P3 + 0.05 CMP_C9H14N3O8P + 0.051 GMP_C10H14N5O8P + 0.35734 L-alanine_C3H7NO2 + 0.13579 L-arginine_C6H14N4O2 + 0.17152 L-asparagine_C4H8N2O3 + 0.17152 L-aspartate_C4H7NO4 + 0.04288 L-cysteine_C3H7NO2S + 0.268 L-glutamate_C5H9NO4 + 0.268 L-glutamine_C5H10N2O3 + 0.075041 L-histidine_C6H9N3O2 + 0.17152 L-isoleucine_C6H13NO2 + 0.25014 L-leucine_C6H13NO2 + 0.23942 L-lysine_C6H14N2O2 + 0.050027 L-methionine_C5H11NO2S + 0.11435 L-phenylalanine_C9H11NO2 + 0.12864 L-proline_C5H9NO2 + 0.25371 L-serine_C3H7NO3 + 0.19653 L-threonine_C4H9NO3 + 0.028 L-tryptophan_C11H12N2O2 + 0.096481 L-tyrosine_C9H11NO3 + 0.25728 L-valine_C5H11NO2 + 0.067 UMP_C9H13N2O9P + 0.023371 alpha,alpha-trehalose_C12H22O11 + 0.003587 dAMP_C10H14N5O6P + 0.002432 dCMP_C9H14N3O7P + 0.002432 dGMP_C10H14N5O7P + 0.003587 dTMP_C10H15N2O8P + 0.32518 glycine_C2H5NO2 + 0.51852 glycogen_C24H42O21 + lipids + 0.82099 mannan_C6H10O5 + 0.02 sulfate_H2O4S => 59.276 ADP_C10H15N5O10P2 + biomass + 59.305 phosphate_H3O4P

Biomass reaction Model-specific reaction, used to group lipid formation for biomass production (carbon limited): 0.001531 1-phosphatidyl-1D-myo-inositols_C11H17O13PR2 + 5.6e-05 4,4-dimethylzymosterol_C29H48O + 0.000206 acyl acids + 9.6e-05 episterol_C28H46O + 0.000125 ergosta-5,7,22,24(28)-tetraen-3beta-ol_C28H42O + 0.000812 ergosterol ester_C29H43O2R + 0.005603 ergosterol_C28H44O + 0.000114 fecosterol_C28H46O + 6.6e-05 inositol-mannose-P-inositol-P-D-ceramide + 0.000351 inositol-mannose-P-inositol-P-P-ceramide + 3.2e-05 lanosterol_C30H50O + 0.002884 phosphatidylcholines_C10H19NO8PR2 + 0.000697 phosphatidylethanolamines_C7H12NO8PR2 + 0.000373 phosphatidylserine_C8H12NO10PR2 + 0.000781 triglycerides_C6H5O6R3 + 1.5e-05 zymosterol_C27H44O => lipids